One subsystem of SRR9275002.asm1 (Gibbons-Lab/2021_microbiome_course_data), a genome-scale metabolic model of an organism or community that the file does not name: 3 reactions and 1 gene.
The model file names no subsystems; reactions are grouped by the subsystem or pathway that their identifiers have in BiGG, VMH, KEGG or MetaCyc, so a group may be only a fragment of its pathway.

1. Adenylate kinase (d form)
   DAMP + DATP <=> 2 DADP  (cytosol)
   Genes: k141_77_130

2. Adenylate kinase
   CMP + CTP <=> 2 CDP  (cytosol)
   Genes: k141_77_130

3. Adenylate kinase
   CTP + DCMP <=> CDP + DCDP  (cytosol)
   Genes: k141_77_130

Subsystem: Nucleotides